One subsystem of AGORA2 Clostridium botulinum B str Eklund 17B, a genome-scale metabolic model of Clostridium botulinum B str Eklund 17B, version 2.01: 4 reactions and 8 genes.

reaction | equation | compartment | EC | gene rule | PMID
formimidoylglutamase | N-Formimidoyl-L-glutamate + Water + proton -> Formamide + L-glutamate | cytosol | 3.5.3.8 | CB17B_RS05380 | -
histidinol-phosphatase | Water + L-Histidinol phosphate -> L-Histidinol + hydrogenphosphate | cytosol | 3.1.3.15 | 508765.6.2803_11.peg or 508765.6.3116_11.peg | -
Imidazole Acetaldeyde Dehydrogenase | Water + imidazole-4-acetaldehyde + Nicotinamide adenine dinucleotide -> 2 proton + imidazol-4-ylacetate + Nicotinamide adenine dinucleotide - reduced | cytosol | 1.2.1.3 | WP_012422795.1 or WP_012425099.1 or CB17B_RS08050 or WP_012423269.1 | -
iad[c] amidohydrolase | Water + Indole-3-acetamide -> indole-3-acetate + Ammonium | cytosol | 3.5.1.4 | CB17B_RS15880 | -

Genes: CB17B_RS05380, 508765.6.2803_11.peg, 508765.6.3116_11.peg, WP_012422795.1, WP_012425099.1, CB17B_RS08050, WP_012423269.1, CB17B_RS15880

Subsystem: Histidine metabolism